Path2Models BMID000000140754: Glucosinolate biosynthesis
Organism: Leuconostoc citreum (strain KM20)
3 reactions and 2 genes.
The model assigns no subsystems; reactions are grouped by the KEGG pathway of their KEGG reaction, so a group may be only a fragment of its pathway. Arrows are two-way because the pipeline did not curate directions.

- 3-methyl-2-oxobutanoate + L-glutamate <=> L-valine zwitterion + 2-oxoglutarate in the intracellular. L-Valine:2-oxoglutarate aminotransferase (EC 2.6.1.42, 2.6.1.6), encoded by LCK_01024 or MetaCyc_GHNF_1043_MONOMER. KEGG R01214.
- 2-oxoglutarate + L-isoleucine zwitterion <=> (S)-3-methyl-2-oxovalerate + L-glutamate in the intracellular. L-Isoleucine:2-oxoglutarate aminotransferase (EC 2.6.1.42, 2.6.1.67), encoded by LCK_01024 or MetaCyc_GHNF_1043_MONOMER. KEGG R02199.
- 4-methyl-2-oxopentanoate + L-glutamate <=> L-leucine zwitterion + 2-oxoglutarate in the intracellular. L-Leucine:2-oxoglutarate aminotransferase (EC 2.6.1.42, 2.6.1.6, 2.6.1.67), encoded by LCK_01024 or MetaCyc_GHNF_1043_MONOMER. KEGG R01090.

Genes: LCK_01024, MetaCyc_GHNF_1043_MONOMER